Cardiolipin Biosynthesis CL(a-13:0/i-13:0/a-25:0/a-21:0) (SMP0045671, PW046577)

Organism: Homo sapiens
Category: Disease

Reactions
1. NADH + Dihydroxyacetone phosphate + Hydrogen Ion => NAD + Glycerol 3-phosphate; catalyst: Glycerol-3-phosphate dehydrogenase [NAD(+)], cytoplasmic (GPD1)
2. Anteisotridecanoyl-CoA + Glycerol 3-phosphate => Coenzyme A + LPA(a-13:0/0:0); catalyst: Glycerol-3-phosphate acyltransferase 1, mitochondrial (GPAM)
3. LPA(a-13:0/0:0) + Isotridecanoyl-CoA => Coenzyme A + PA(a-13:0/i-13:0); catalyst: 1-acyl-sn-glycerol-3-phosphate acyltransferase epsilon (AGPAT5)
4. Cytidine triphosphate + PA(a-13:0/i-13:0) => CDP-DG(a-13:0/i-13:0) + Pyrophosphate; catalyst: Phosphatidate cytidylyltransferase 2 (CDS2); EC 2.7.7.41
5. CDP-DG(a-13:0/i-13:0) + Glycerol 3-phosphate => Cytidine monophosphate + PGP(a-13:0/i-13:0); catalyst: CDP-diacylglycerol--glycerol-3-phosphate 3-phosphatidyltransferase, mitochondrial (PGS1); EC 2.7.8.5
6. PGP(a-13:0/i-13:0) + Water => PG(a-13:0/i-13:0) + Phosphate; catalyst: Phosphatidylglycerophosphatase and protein-tyrosine phosphatase 1 (PTPMT1)
7. PG(a-13:0/i-13:0) + CDP-DG(a-25:0/a-21:0) => Cytidine monophosphate + CL(a-13:0/i-13:0/a-25:0/a-21:0); catalyst: Cardiolipin synthase (CRLS1)

Linked pathways
Glycolysis via Dihydroxyacetone phosphate

Proteins
Phosphatidate cytidylyltransferase 2 (CDS2, O95674); Cardiolipin synthase (CRLS1, Q9UJA2); CDP-diacylglycerol--glycerol-3-phosphate 3-phosphatidyltransferase, mitochondrial (PGS1, Q32NB8); Glycerol-3-phosphate acyltransferase 1, mitochondrial (GPAM, Q9HCL2); Glycerol-3-phosphate dehydrogenase [NAD(+)], cytoplasmic (GPD1, P21695); Phosphatidylglycerophosphatase and protein-tyrosine phosphatase 1 (PTPMT1, Q8WUK0); 1-acyl-sn-glycerol-3-phosphate acyltransferase epsilon (AGPAT5, Q9NUQ2)

Metabolites
Anteisotridecanoyl-CoA; CDP-DG(a-13:0/i-13:0); CDP-DG(a-25:0/a-21:0); CL(a-13:0/i-13:0/a-25:0/a-21:0); Coenzyme A; Cytidine monophosphate; Cytidine triphosphate; Dihydroxyacetone phosphate; Glycerol 3-phosphate; Hydrogen Ion; Isotridecanoyl-CoA; LPA(a-13:0/0:0); NAD; NADH; PA(a-13:0/i-13:0); PG(a-13:0/i-13:0); PGP(a-13:0/i-13:0); Phosphate; Pyrophosphate; Water

Description
Cardiolipin (CL) is an important component of the inner mitochondrial membrane where it constitutes about 20% of the total lipid composition. It is essential for the optimal function of numerous enzymes that are involved in mitochondrial energy metabolism. (Wikipedia) Cardiolipin biosynthesis occurs mainly in the mitochondria, but there also exists an alternative synthesis route for CDP-diacylglycerol that takes place in the endoplasmic reticulum. This second route may supplement this pathway. All membrane-localized enzymes are coloured dark green in the image. First, dihydroxyacetone phosphate (or glycerone phosphate) from glycolysis is used by the cytosolic enzyme glycerol-3-phosphate dehydrogenase [NAD(+)] to synthesize sn-glycerol 3-phosphate. Second, the mitochondrial outer membrane enzyme glycerol-3-phosphate acyltransferase esterifies an acyl-group to the sn-1 position of sn-glycerol 3-phosphate to form 1-acyl-sn-glycerol 3-phosphate (lysophosphatidic acid or LPA). Third, the enzyme 1-acyl-sn-glycerol-3-phosphate acyltransferase converts LPA into phosphatidic acid (PA or 1,2-diacyl-sn-glycerol 3-phosphate) by esterifying an acyl-group to the sn-2 position of the glycerol backbone. PA is then transferred to the inner mitochondrial membrane to continue cardiolipin synthesis. Fourth, magnesium-dependent phosphatidate cytidylyltransferase catalyzes the conversion of PA into CDP-diacylglycerol. Fifth, CDP-diacylglycerol--glycerol-3-phosphate 3-phosphatidyltransferase synthesizes phosphatidylglycerophosphate (PGP). Sixth, phosphatidylglycerophosphatase and protein-tyrosine phosphatase dephosphorylates PGP to form phosphatidylglycerol (PG). Last, cardiolipin synthase catalyzes the synthesis of cardiolipin by transferring a phosphatidyl group from a second CDP-diacylglycerol to PG. It requires a divalent metal cation cofactor. Newly synthesized cardiolipins undergo remodeling, a process carried out by the enzyme tafazzin. A mutated tafazzin gene disrupts this post-synthetic remodeling and causes Barth syndrome (BTHS), an X-linked human disease (PMID: 16973164). BTHS patients seem to lack acyl specificity and consequently, many potential cardiolipin species can exist (PMID: 16226238).

References
PMID 16678169, PMID 21173190, PMID 22409430, PMID 18238778, PMID 16460752, PMID 24549054, PMID 7772607, PMID 14702039, PMID 17974005